A KEGG organism pathway
Organism: Corynebacterium pseudotuberculosis C231 (Prokaryotes > Bacteria > Actinomycetota > Corynebacterium)
Genes are placed on KEGG's reference pathway by orthology. The organism may not use every step.

## Reaction sequence 1 (genes listed for only part of it)
Step 1: Pyruvate => (R)-2-Methylmalate. Reaction R07399. No gene is listed for this step.
Step 2: (R)-2-Methylmalate <=> 2-Methylmaleate. (R)-2-Methylmalate <=> 2-Methylmaleate + H2O (R03896, EC 4.2.1.35). Catalysed by 3-isopropylmalate/(R)-2-methylmalate dehydratase large subunit: leuC (CPC231_04580); 3-isopropylmalate/(R)-2-methylmalate dehydratase small subunit: leuD (CPC231_04585).
Step 3: 2-Methylmaleate <=> D-erythro-3-Methylmalate. 2-Methylmaleate + H2O <=> D-erythro-3-Methylmalate (R03898, EC 4.2.1.35). Catalysed by 3-isopropylmalate/(R)-2-methylmalate dehydratase large subunit: leuC; 3-isopropylmalate/(R)-2-methylmalate dehydratase small subunit: leuD.
Step 4: D-erythro-3-Methylmalate <=> 2-Oxobutanoate. 2-Oxobutanoate + CO2 + NADH + H+ <=> D-erythro-3-Methylmalate + NAD+ (R00994, EC 1.1.1.85). Catalysed by 3-isopropylmalate dehydrogenase: CPC231_04505.

## Further reactions
* Pyruvate => (S)-2-Acetolactate. (S)-2-Acetolactate + CO2 <=> 2 Pyruvate (R00226, EC 2.2.1.6). Catalysed by acetolactate synthase I/III small subunit: ilvN (CPC231_04475).
* (S)-2-Acetolactate => (R)-Acetoin. (S)-2-Acetolactate <=> (R)-Acetoin + CO2 (R02948, EC 4.1.1.5). Catalysed by acetolactate decarboxylase: budA (CPC231_03955).
* Itaconyl-CoA <=> Itaconate. Succinyl-CoA + Itaconate <=> Succinate + Itaconyl-CoA (R02407, EC 2.8.3.-). Catalysed by itaconate CoA-transferase: CPC231_05860.
* (3S)-Citramalyl-CoA <=> Pyruvate. (3S)-Citramalyl-CoA <=> Acetyl-CoA + Pyruvate (R00237, EC 4.1.3.25). Catalysed by (S)-citramalyl-CoA lyase: CPC231_05850.
* (3S)-Citramalyl-CoA <=> Itaconyl-CoA. (3S)-Citramalyl-CoA <=> Itaconyl-CoA + H2O (R02491, EC 4.2.1.56). Catalysed by itaconyl-CoA hydratase: CPC231_05855.
* (S)-2-Methylmalate <=> (3S)-Citramalyl-CoA. Succinyl-CoA + (S)-2-Methylmalate <=> Succinate + (3S)-Citramalyl-CoA (R03154, EC 2.8.3.22). Catalysed by itaconate CoA-transferase: CPC231_05860.

## Compounds on the reference map, across all species
Pyruvate; Acetyl-CoA; L-Glutamate; 2-Oxoglutarate; Acetate; Glyoxylate; Propanoyl-CoA; 2-Oxobutanoate; cis-Aconitate; Itaconate; Itaconyl-CoA; 4-Methylene-L-glutamate; (R)-Acetoin; (3S)-Citramalyl-CoA; 4-Methylene-L-glutamine; Mesaconate; 2-Methylmaleate; trans-Aconitate; (R)-2-Methylmalate; (S)-2-Methylmalate; 2-Hydroxyglutarate; Propanoyl phosphate; L-threo-3-Methylaspartate; (S)-2-Acetolactate; L-erythro-3-Methylmalyl-CoA; 2-Methylfumaryl-CoA; L-threo-3-Methylmalate; Methyloxaloacetate; D-threo-3-Methylmalate; D-erythro-3-Methylmalate; Parapyruvate; 4-Hydroxy-4-methylglutamate; 4-Methylene-2-oxoglutarate; 4-Methyl-L-glutamate; 2-Hydroxyparaconate

The pathway described above: C5-Branched dibasic acid metabolism - Corynebacterium pseudotuberculosis C231
KEGG pathway cpq00660
Class: Metabolism > Carbohydrate metabolism

## Related pathways
* Glycolysis / Gluconeogenesis; Citrate cycle (TCA cycle); Alanine, aspartate and glutamate metabolism; Valine, leucine and isoleucine biosynthesis; Pyruvate metabolism; Propanoate metabolism; Nicotinate and nicotinamide metabolism
